KBase model GCF_000017425.1: Cofactor and Prosthetic Group Biosynthesis
Organism: Bacillus cytotoxicus NVH 391-98
4 reactions and 8 genes.
The model file names no subsystems; reactions are grouped by the subsystem or pathway that their identifiers have in BiGG, VMH, KEGG or MetaCyc, so a group may be only a fragment of its pathway.

1. Biotin synthase (rxn08180_c0), EC 2.8.1.6
   S-Adenosyl-L-methionine + S + Dethiobiotin => L-Methionine + H+ + BIOT + 5'-Deoxyadenosine  (cytosol)
   Genes: bioB

2. 2C-methyl-D-erythritol 2,4 cyclodiphosphate dehydratase (rxn05293_c0)
   NADH + H+ + 2-C-methyl-D-erythritol2-4-cyclodiphosphate => H2O + NAD + 1-Hydroxy-2-methyl-2-butenyl 4-diphosphate  (cytosol)
   Genes: ispG

3. thiazole phosphate synthesis (rxn09310_c0)
   ATP + L-Tyrosine + L-Cysteine + 1-deoxy-D-xylulose5-phosphate => H2O + CO2 + PPi + AMP + L-Alanine + 2 H+ + 4-Methyl-5--2-phosphoethyl-thiazole + 4-Hydroxy-benzylalcohol  (cytosol)
   Genes: BCER98_RS01070 and BCER98_RS03565 and thiS and BCER98_RS15680 and BCER98_RS15875 and BCER98_RS03570

4. S-adenosylmethione:2-demethylmenaquinone methyltransferase (rxn10094_c0)
   S-Adenosyl-L-methionine + 2-Demethylmenaquinone 8 => S-Adenosyl-homocysteine + H+ + Menaquinone 8  (cytosol)